Phenylalanine, tyrosine and tryptophan biosynthesis - Brucella suis bv. 2 PT09172
KEGG pathway bsuv00400
Organism: Brucella suis bv. 2 PT09172 (Prokaryotes > Bacteria > Alphaproteobacteria > Brucella)
The steps and any description are KEGG's general ones. This genome's genes are matched to them by orthology.
Class: Metabolism > Amino acid metabolism

## Shikimate pathway, phosphoenolpyruvate + erythrose-4P => chorismate (module M00022, complete in this genome)
1) Phosphoenolpyruvate + D-Erythrose 4-phosphate => 2-Dehydro-3-deoxy-D-arabino-heptonate 7-phosphate. Phosphoenolpyruvate + D-Erythrose 4-phosphate + H2O <=> 2-Dehydro-3-deoxy-D-arabino-heptonate 7-phosphate + Orthophosphate (R01826, EC 2.5.1.54). Catalysed by 3-deoxy-7-phosphoheptulonate synthase: BSPT2_I0689.
2) 2-Dehydro-3-deoxy-D-arabino-heptonate 7-phosphate => 3-Dehydroquinate. 2-Dehydro-3-deoxy-D-arabino-heptonate 7-phosphate <=> 3-Dehydroquinate + Orthophosphate (R03083, EC 4.2.3.4). Catalysed by 3-dehydroquinate synthase: aroB (BSPT2_I1827).
3) 3-Dehydroquinate <=> 3-Dehydroshikimate. 3-Dehydroquinate <=> 3-Dehydroshikimate + H2O (R03084, EC 4.2.1.10). Catalysed by 3-dehydroquinate dehydratase II: aroQ (BSPT2_I0792).
4) 3-Dehydroshikimate <=> Shikimate. Shikimate + NADP+ <=> 3-Dehydroshikimate + NADPH + H+ (R02413, EC 1.1.1.25). Catalysed by shikimate dehydrogenase: aroE (BSPT2_I1867).
5) Shikimate => Shikimate 3-phosphate. ATP + Shikimate <=> ADP + Shikimate 3-phosphate (R02412, EC 2.7.1.71). Catalysed by shikimate kinase: BSPT2_I1828.
6) Shikimate 3-phosphate <=> 5-O-(1-Carboxyvinyl)-3-phosphoshikimate. Phosphoenolpyruvate + Shikimate 3-phosphate <=> Orthophosphate + 5-O-(1-Carboxyvinyl)-3-phosphoshikimate (R03460, EC 2.5.1.19). Catalysed by 3-phosphoshikimate 1-carboxyvinyltransferase: aroA (BSPT2_I0020).
7) 5-O-(1-Carboxyvinyl)-3-phosphoshikimate => Chorismate. 5-O-(1-Carboxyvinyl)-3-phosphoshikimate <=> Chorismate + Orthophosphate (R01714, EC 4.2.3.5). Catalysed by chorismate synthase: BSPT2_I1271.

## Tryptophan biosynthesis, chorismate => tryptophan (module M00023, complete in this genome)
1) Chorismate => Anthranilate. Chorismate + Ammonia <=> Anthranilate + Pyruvate + H2O (R00985, EC 4.1.3.27). Catalysed by anthranilate synthase: BSPT2_I1587. Alternatively: Chorismate + L-Glutamine <=> Anthranilate + Pyruvate + L-Glutamate (R00986, EC 4.1.3.27). Catalysed by anthranilate synthase: BSPT2_I1587.
2) Anthranilate <=> N-(5-Phospho-D-ribosyl)anthranilate. N-(5-Phospho-D-ribosyl)anthranilate + Diphosphate <=> Anthranilate + 5-Phospho-alpha-D-ribose 1-diphosphate (R01073, EC 2.4.2.18). Catalysed by anthranilate phosphoribosyltransferase: trpD (BSPT2_I0559).
3) N-(5-Phospho-D-ribosyl)anthranilate <=> 1-(2-Carboxyphenylamino)-1-deoxy-D-ribulose 5-phosphate (R03509, EC 5.3.1.24). Catalysed by phosphoribosylanthranilate isomerase: BSPT2_I1911.
4) 1-(2-Carboxyphenylamino)-1-deoxy-D-ribulose 5-phosphate <=> Indoleglycerol phosphate. 1-(2-Carboxyphenylamino)-1-deoxy-D-ribulose 5-phosphate <=> Indoleglycerol phosphate + CO2 + H2O (R03508, EC 4.1.1.48). Catalysed by indole-3-glycerol phosphate synthase: trpC (BSPT2_I0558).
5) Indoleglycerol phosphate <=> L-Tryptophan. L-Serine + Indoleglycerol phosphate <=> L-Tryptophan + D-Glyceraldehyde 3-phosphate + H2O (R02722, EC 4.2.1.20). Catalysed by tryptophan synthase alpha chain: trpA (BSPT2_I1908); tryptophan synthase beta chain: BSPT2_I1910.

## Phenylalanine biosynthesis, chorismate => phenylpyruvate => phenylalanine (module M00024, partly present)
1) Chorismate <=> Prephenate (R01715, EC 5.4.99.5). Catalysed by chorismate mutase: BSPT2_II1259.
2) Prephenate => Phenylpyruvate. Prephenate <=> Phenylpyruvate + H2O + CO2 (R01373, EC 4.2.1.51). Catalysed by prephenate dehydratase: BSPT2_I0032.
3) Phenylpyruvate <=> L-Phenylalanine. L-Phenylalanine + 2-Oxoglutarate <=> Phenylpyruvate + L-Glutamate (R00694, EC 2.6.1.1, 2.6.1.9). Catalysed by aspartate aminotransferase: BSPT2_I1511; histidinol-phosphate aminotransferase: hisC (BSPT2_I1069), hisC (BSPT2_I1788).

## Further reactions
- Prephenate <=> 3-(4-Hydroxyphenyl)pyruvate. Prephenate + NAD+ <=> 3-(4-Hydroxyphenyl)pyruvate + CO2 + NADH + H+ (R01728, EC 1.3.1.12). Catalysed by cyclohexadieny/prephenate dehydrogenase: BSPT2_I1789.
- 3-(4-Hydroxyphenyl)pyruvate <=> L-Tyrosine. L-Tyrosine + 2-Oxoglutarate <=> 3-(4-Hydroxyphenyl)pyruvate + L-Glutamate (R00734, EC 2.6.1.1, 2.6.1.9). Catalysed by aspartate aminotransferase: BSPT2_I1511; histidinol-phosphate aminotransferase: hisC.
- L-Arogenate => L-Tyrosine. L-Arogenate + NAD+ <=> L-Tyrosine + CO2 + NADH + H+ (R00732, EC 1.3.1.43). Catalysed by cyclohexadieny/prephenate dehydrogenase: BSPT2_I1789.
- L-Arogenate => L-Phenylalanine. L-Arogenate <=> L-Phenylalanine + H2O + CO2 (R00691, EC 4.2.1.51). Catalysed by prephenate dehydratase: BSPT2_I0032.
- Indoleglycerol phosphate <=> Indole. Indoleglycerol phosphate <=> Indole + D-Glyceraldehyde 3-phosphate (R02340, EC 4.2.1.20). Catalysed by tryptophan synthase alpha chain: trpA; tryptophan synthase beta chain: BSPT2_I1910.
- Indole => L-Tryptophan. L-Serine + Indole <=> L-Tryptophan + H2O (R00674, EC 4.2.1.20). Catalysed by tryptophan synthase alpha chain: trpA; tryptophan synthase beta chain: BSPT2_I1910.

## Modules complete in this genome
- Shikimate pathway, phosphoenolpyruvate + erythrose-4P => chorismate (M00022)
- Tryptophan biosynthesis, chorismate => tryptophan (M00023)
